Pyrimidine metabolism in Bacteroides sp. CAG:1076 (metagenomic species pangenome msp_0390)
Subsystem of Gut microbiome atlas model msp_0390, a genome-scale metabolic model of Bacteroides sp. CAG:1076 (metagenomic species pangenome msp_0390). It holds 54 reactions.
The model file names no subsystems; reactions are grouped by the subsystem or pathway that their identifiers have in BiGG, VMH, KEGG or MetaCyc, so a group may be only a fragment of its pathway.

1. rxn00107, EC 2.7.4.6
   ATP + 2'-Deoxy-5-hydroxymethylcytidine-5'-diphosphate ⇌ ADP + 2'-Deoxy-5-hydroxymethylcytidine-5'-triphosphate  (cytosol)

2. ATP:nucleoside-diphosphate phosphatransferase, EC 2.7.4.6
   ATP + UDP ⇌ ADP + UTP  (cytosol)

3. UTP:cytidine 5'-phosphotransferase, EC 2.7.1.48
   UTP + Cytidine → UDP + CMP  (cytosol)

4. UTP:ammonia ligase(ADP-forming), EC 6.3.4.2
   ATP + NH3 + UTP ⇌ ADP + Phosphate + CTP + 2 H+  (cytosol)

5. CTP pyrophosphohydrolase, EC 3.6.1.8
   H2O + CTP → PPi + CMP  (cytosol)

6. ATP:nucleoside-diphosphate phosphatransferase, EC 2.7.4.6
   ATP + CDP ⇌ ADP + CTP  (cytosol)

7. UTP:ammonia ligase(ADP-forming), EC 6.3.4.2
   H2O + ATP + L-Glutamine + UTP → ADP + Phosphate + L-Glutamate + CTP + 2 H+  (cytosol)

8. Uridine triphosphate pyrophosphohydrolase, EC 3.6.1.8, 3.6.1.19
   H2O + UTP → PPi + UMP  (cytosol)

9. ATP:nucleoside-phosphate phosphotransferase, EC 2.7.4.4, 2.7.4.14, 2.7.4.22, 2.7.4.-
   ATP + UMP ⇌ ADP + UDP  (cytosol)

10. Uridine 5'-monophosphate phosphohydrolase, EC 3.1.3.5, 3.1.3.5
   H2O + UMP → Phosphate + H+ + Uridine  (cytosol)

11. ATP:uridine 5'-phosphotransferase, EC 2.7.1.48
   ATP + Uridine → ADP + UMP  (cytosol)

12. Orotidine-5'-phosphate carboxy-lyase, EC 4.1.1.23
   H+ + Orotidylic acid ⇌ CO2 + UMP  (cytosol)

13. UTP:uridine 5'-phosphotransferase, EC 2.7.1.48
   UTP + Uridine → UDP + UMP  (cytosol)

14. GTP:uridine 5'-phosphotransferase, EC 2.7.1.48
   GTP + Uridine → GDP + UMP  (cytosol)

15. ITP:uridine 5'-phosphotransferase, EC 2.7.1.48
   ITP + Uridine → IDP + UMP  (cytosol)

16. Uridine:orthophosphate ribosyltransferase, EC 2.4.2.2, 2.4.2.3
   Phosphate + H+ + Uridine ⇌ Uracil + Ribose 1-phosphate  (cytosol)

17. UMP:pyrophosphate phosphoribosyltransferase, EC 2.4.2.9
   Uracil + PRPP → PPi + UMP  (cytosol)

18. deoxyuridine:orthophosphate 2-deoxy-D-ribosyltransferase, EC 2.4.2.1, 2.4.2.4, 2.4.2.23, 2.4.2.2
   Phosphate + H+ + Deoxyuridine ⇌ Uracil + deoxyribose-1-phosphate  (cytosol)

19. Thymidine:orthophosphate deoxyribosyltransferase, EC 2.4.2.4
   Phosphate + H+ + Thymidine ⇌ Thymine + deoxyribose-1-phosphate  (cytosol)

20. Cytidine:orthophosphate alpha-D-ribosyltransferase, EC 2.4.2.2
   Phosphate + H+ + Cytidine ⇌ Cytosine + Ribose 1-phosphate  (cytosol)

21. Cytidine-5'-monophosphate phosphoribo(deoxyribo)hydrolase, EC 3.2.2.10
   H2O + CMP ⇌ ribose-5-phosphate + Cytosine  (cytosol)

22. dGTP:uridine 5'-phosphotransferase, EC 2.7.1.48
   dGTP + Uridine → UMP + dGDP  (cytosol)

23. dUTP:uridine 5'-phosphotransferase, EC 2.7.1.48
   Uridine + dUTP → UMP + dUDP  (cytosol)

24. ATP:nucleoside-diphosphate phosphatransferase, EC 2.7.4.6
   ATP + dUDP ⇌ ADP + dUTP  (cytosol)

25. dUTP nucleotidohydrolase, EC 3.6.1.19, 3.6.1.23
   H2O + dUTP → PPi + dUMP  (cytosol)

26. 5'-nucleotidase (dUMP), EC 3.1.3.5, 3.1.3.5
   H2O + dUMP → Phosphate + H+ + Deoxyuridine  (cytosol)

27. ATP:deoxyuridine 5'-phosphotransferase, EC 2.7.1.21
   ATP + Deoxyuridine → ADP + dUMP  (cytosol)

28. dUTP:cytidine 5'-phosphotransferase, EC 2.7.1.48
   dUTP + Cytidine → CMP + dUDP  (cytosol)

29. Ribonucleotide reductase: UTP, EC 1.17.4.2
   UTP + trdrd → H2O + dUTP + trdox  (cytosol)

30. UDPglucose pyrophosphohydrolase, EC 3.6.1.8, 3.6.1.9, 3.6.1.45
   H2O + UDP-glucose → Glucose-1-phosphate + UMP  (cytosol)

31. Cytidine-5'-monophosphate phosphohydrolase, EC 3.1.3.5, 3.1.3.5
   H2O + CMP → Phosphate + H+ + Cytidine  (cytosol)

32. ATP:cytidine 5'-phosphotransferase, EC 2.7.1.48
   ATP + Cytidine → ADP + CMP  (cytosol)

33. GTP:cytidine 5'-phosphotransferase, EC 2.7.1.48
   GTP + Cytidine → GDP + CMP  (cytosol)

34. ITP:cytidine 5'-phosphotransferase, EC 2.7.1.48
   ITP + Cytidine → CMP + IDP  (cytosol)

35. Cytidine aminohydrolase, EC 3.5.4.5
   H2O + H+ + Cytidine → NH3 + Uridine  (cytosol)

36. dGTP:cytidine 5'-phosphotransferase, EC 2.7.1.48
   dGTP + Cytidine → CMP + dGDP  (cytosol)

37. ATP:CMP phosphotransferase, EC 2.7.4.14
   ATP + CMP ⇌ ADP + CDP  (cytosol)

38. Carbon-dioxide:L-glutamine amido-ligase (ADP-forming,, EC 6.3.5.5
   H2O + 2 ATP + L-Glutamine + H2CO3 → 2 ADP + Phosphate + L-Glutamate + H+ + Carbamoylphosphate  (cytosol)

39. Carbamoyl-phosphate:L-aspartate carbamoyltransferase, EC 2.1.3.2
   L-Aspartate + Carbamoylphosphate → Phosphate + 2 H+ + N-Carbamoyl-L-aspartate  (cytosol)

40. (S)-Dihydroorotate amidohydrolase, EC 3.5.2.3
   H2O + S-Dihydroorotate ⇌ H+ + N-Carbamoyl-L-aspartate  (cytosol)

41. ATP:dTMP phosphotransferase, EC 2.7.4.12, 2.7.4.9
   ATP + dTMP ⇌ ADP + dTDP  (cytosol)

42. 5,6-Dihydrouracil amidohydrolase, EC 3.5.2.2
   H2O + Hydrouracil → H+ + 3-Ureidopropanoate  (cytosol)

43. Deoxycytidine aminohydrolase, EC 3.5.4.14, 3.5.4.5
   H2O + H+ + Deoxycytidine → NH3 + Deoxyuridine  (cytosol)

44. 5,6-Dihydrothymine amidohydrolase, EC 3.5.2.2
   H2O + Dihydrothymine → H+ + 3-Ureidoisobutyrate  (cytosol)

45. 2',3'-Cyclic UMP 3'-nucleotidohydrolase, EC 3.1.4.16
   H2O + 2',3'-Cyclic UMP → 3'-UMP  (cytosol)

46. Uridine 3'-monophosphate phosphohydrolase, EC 3.1.3.6
   H2O + 3'-UMP → Phosphate + H+ + Uridine  (cytosol)

47. 2',3'-Cyclic CMP 3'-nucleotidohydrolase, EC 3.1.4.16
   H2O + 2',3'-Cyclic CMP → 3'-CMP  (cytosol)

48. Cytidine 3'-phosphate phosphohydrolase, EC 3.1.3.6
   H2O + 3'-CMP → Phosphate + H+ + Cytidine  (cytosol)

49. TRDR, EC 1.6.4.5, 1.8.1.9
   NADP + trdrd → NADPH + H+ + trdox  (cytosol)

50. 2'-Deoxyuridine 5'-diphosphate:oxidized-thioredoxin, EC 1.17.4.1
   UDP + trdrd → H2O + dUDP + trdox  (cytosol)

51. (S)-Dihydroorotate:oxygen oxidoreductase, EC 1.3.3.1, 1.3.99.11
   O2 + S-Dihydroorotate → H2O2 + Orotate  (cytosol)

52. (S)-Dihydroorotate:(acceptor) oxidoreductase, EC 1.3.1.14, 1.3.99.11, 1.3.3.2
   NADH + H+ + Orotate → NAD + S-Dihydroorotate  (cytosol)

53. (S)-dihydroorotate:quinone oxidoreductase, EC 1.3.5.2
   S-Dihydroorotate + Chinone → Orotate + Quinol  (cytosol)

54. Orotidine-5'-phosphate:pyrophosphate phosphoribosyltransferase, EC 2.4.2.10
   PRPP + Orotate → PPi + Orotidylic acid  (cytosol)